Path2Models BMID000000140242: Fatty acid degradation
Organism: Treponema primitia (strain ATCC BAA-887 / DSM 12427 / ZAS-2)
2 reactions and 6 genes.
The model assigns no subsystems; reactions are grouped by the KEGG pathway of their KEGG reaction, so a group may be only a fragment of its pathway. Arrows are two-way because the pipeline did not curate directions.

reaction | equation | compartment | EC | gene rule | PMID
MNXR5765_i: primary_alcohol:NAD+ oxidoreductase | H(+) + NADH(2-) + aldehyde <=> NAD(+) + a primary alcohol | intracellular | 1.1.1.1, 1.1.1.71 | TREPR_3297 or MetaCyc_GH5L_818_MONOMER | -
MNXR2003_i: Palmitate:CoA ligase (AMP-forming) | diphosphate(3-) + AMP + palmitoyl-CoA <=> palmitate + CoA + ATP | intracellular | 6.2.1.12, 6.2.1.3 | TREPR_0175 or TREPR_0987 or TREPR_1173 or MetaCyc_GH5L_2830_MONOMER | -